Pathway: Chloroalkane and chloroalkene degradation - Bifidobacterium animalis subsp. lactis BB-12
KEGG pathway bbb00625
Organism: Bifidobacterium animalis subsp. lactis BB-12 (Prokaryotes > Bacteria > Actinomycetota > Bifidobacterium)
Derived from the reference map by orthology, which does not show that the pathway is active here.
Class: Metabolism > Xenobiotics biodegradation and metabolism

## Reactions
Chloroacetic acid => Glycolate. Chloroacetic acid + H2O <=> Glycolate + Hydrochloric acid (R05287, EC 3.8.1.2). Catalysed by 2-haloacid dehalogenase: BIF_00911, BIF_01958.
trans-3-Chloro-2-propene-1-ol => trans-3-Chloroallyl aldehyde. trans-3-Chloro-2-propene-1-ol + NAD+ <=> trans-3-Chloroallyl aldehyde + NADH + H+ (R05233, EC 1.1.1.1). Catalysed by acetaldehyde dehydrogenase / alcohol dehydrogenase: adhE (BIF_02099).
cis-3-Chloro-2-propene-1-ol => cis-3-Chloroallyl aldehyde. cis-3-Chloro-2-propene-1-ol + NAD+ <=> cis-3-Chloroallyl aldehyde + NADH + H+ (R05234, EC 1.1.1.1). Catalysed by acetaldehyde dehydrogenase / alcohol dehydrogenase: adhE.

## Other genes on the map
BIF_01001: HAD family phosphatase
